Vitamin B6 metabolism - Escherichia coli O18:K1 PMV-1 (ExPEC)
KEGG pathway ecoi00750
Organism: Escherichia coli O18:K1 PMV-1 (ExPEC) (Prokaryotes > Bacteria > Enterobacteria > Escherichia)
The steps and any description are KEGG's general ones. This genome's genes are matched to them by orthology.
Class: Metabolism > Metabolism of cofactors and vitamins

Pyridoxal phosphate biosynthesis, erythrose-4P => pyridoxal-P (module M00124, complete in this genome):
(1) D-Erythrose 4-phosphate <=> 4-Phospho-D-erythronate. D-Erythrose 4-phosphate + NAD+ + H2O <=> 4-Phospho-D-erythronate + NADH + H+ (R01825, EC 1.2.1.72). Catalysed by D-erythrose 4-phosphate dehydrogenase: epd (ECOPMV1_03196).
(2) 4-Phospho-D-erythronate <=> 2-Oxo-3-hydroxy-4-phosphobutanoate. 4-Phospho-D-erythronate + NAD+ <=> 2-Oxo-3-hydroxy-4-phosphobutanoate + NADH + H+ (R04210, EC 1.1.1.290). Catalysed by erythronate-4-phosphate dehydrogenase: pdxB (ECOPMV1_02479).
(3) 2-Oxo-3-hydroxy-4-phosphobutanoate <=> O-Phospho-4-hydroxy-L-threonine. O-Phospho-4-hydroxy-L-threonine + 2-Oxoglutarate <=> 2-Oxo-3-hydroxy-4-phosphobutanoate + L-Glutamate (R05085, EC 2.6.1.52). Catalysed by phosphoserine aminotransferase: serC (ECOPMV1_00944).
(4) O-Phospho-4-hydroxy-L-threonine => 2-Amino-3-oxo-4-phosphonooxybutyrate. O-Phospho-4-hydroxy-L-threonine + NAD+ <=> 2-Amino-3-oxo-4-phosphonooxybutyrate + NADH + H+ (R05681, EC 1.1.1.262). Catalysed by 4-hydroxythreonine-4-phosphate dehydrogenase: pdxA (ECOPMV1_00055).
(5) 2-Amino-3-oxo-4-phosphonooxybutyrate => 3-Amino-2-oxopropyl phosphate. 2-Amino-3-oxo-4-phosphonooxybutyrate <=> 3-Amino-2-oxopropyl phosphate + CO2 (R07406, EC 1.1.1.262). Catalysed by 4-hydroxythreonine-4-phosphate dehydrogenase: pdxA.
(6) 3-Amino-2-oxopropyl phosphate => Pyridoxine phosphate. 3-Amino-2-oxopropyl phosphate + 1-Deoxy-D-xylulose 5-phosphate <=> Pyridoxine phosphate + Orthophosphate + 2 H2O (R05838, EC 2.6.99.2). Catalysed by pyridoxine 5-phosphate synthase: pdxJ (ECOPMV1_02746).
(7) Pyridoxine phosphate => Pyridoxal phosphate. Pyridoxine phosphate + Oxygen <=> Hydrogen peroxide + Pyridoxal phosphate (R00278, EC 1.4.3.5). Catalysed by pyridoxamine 5'-phosphate oxidase: pdxH (ECOPMV1_01733).

Further reactions:
* O-Phospho-4-hydroxy-L-threonine => 4-Hydroxy-L-threonine. O-Phospho-4-hydroxy-L-threonine + H2O <=> 4-Hydroxy-L-threonine + Orthophosphate (R05086, EC 4.2.3.1). Catalysed by threonine synthase: thrC (ECOPMV1_00004).
* Pyridoxine <=> Pyridoxal. Pyridoxine + NADP+ <=> Pyridoxal + NADPH + H+ (R01708, EC 1.1.1.65). Catalysed by pyridoxine 4-dehydrogenase: ydbC (ECOPMV1_01555).
* Pyridoxal => Pyridoxal phosphate. ATP + Pyridoxal <=> ADP + Pyridoxal phosphate (R00174, EC 2.7.1.35). Catalysed by pyridoxine kinase: pdxY (ECOPMV1_01731), pdxK (ECOPMV1_02621).
* Pyridoxal phosphate => Pyridoxal. Pyridoxal phosphate + H2O <=> Pyridoxal + Orthophosphate (R00173, EC 3.1.3.74). Catalysed by pyridoxal phosphatase: ywpJ (ECOPMV1_00769); sugar-phosphatase / pyridoxal phosphatase: cof_2 (ECOPMV1_04164).
* Pyridoxine <=> Pyridoxal. Pyridoxine + Oxygen <=> Pyridoxal + Hydrogen peroxide (R01711, EC 1.4.3.5). Catalysed by pyridoxamine 5'-phosphate oxidase: pdxH.
* Pyridoxine => Pyridoxine phosphate. ATP + Pyridoxine <=> ADP + Pyridoxine phosphate (R01909, EC 2.7.1.35). Catalysed by pyridoxine kinase: pdxY, pdxK.
* Pyridoxine phosphate => Pyridoxine. Pyridoxine + Orthophosphate <=> Pyridoxine phosphate + H2O (R01911, EC 3.1.3.74). Catalysed by sugar-phosphatase / pyridoxal phosphatase: cof_2.
* Pyridoxamine phosphate => Pyridoxal phosphate. Pyridoxamine phosphate + H2O + Oxygen <=> Pyridoxal phosphate + Ammonia + Hydrogen peroxide (R00277, EC 1.4.3.5). Catalysed by pyridoxamine 5'-phosphate oxidase: pdxH.
* Pyridoxamine <=> Pyridoxal. Pyridoxamine + H2O + Oxygen <=> Pyridoxal + Ammonia + Hydrogen peroxide (R01710, EC 1.4.3.5). Catalysed by pyridoxamine 5'-phosphate oxidase: pdxH.
* Pyridoxamine => Pyridoxamine phosphate. ATP + Pyridoxamine <=> ADP + Pyridoxamine phosphate (R02493, EC 2.7.1.35). Catalysed by pyridoxine kinase: pdxY, pdxK.

Modules complete in this genome:
* Pyridoxal phosphate biosynthesis, erythrose-4P => pyridoxal-P (M00124)
